seed:Methylcitrate cycle/PropanoylCoA to Succinate in Pseudomonas putida KT2440
Subsystem of Pseudomonas putida KT2440 (brsynth/rptools), a genome-scale metabolic model of Pseudomonas putida KT2440. It holds 4 reactions and 4 genes.

1. R3B1017EE, EC 4.2.1.99
   (2S,3R)-3-hydroxybutane-1,2,3-tricarboxylate ⇌ 2-methyl-cis-aconitate + H2O  (cytoplasm)
   Genes: Q88KF4_PSEPK

2. R5B0EDADA, EC 2.3.3.5
   H2O + oxaloacetate + propanoyl-CoA → H(+) + CoA + (2S,3S)-2-methylcitrate  (cytoplasm)
   Genes: Q88KF5_PSEPK

3. RE20FB8F6, EC 4.2.1.79
   (2S,3S)-2-methylcitrate → 2-methyl-cis-aconitate + H2O  (cytoplasm)
   Genes: Q88KF2_PSEPK

4. RBBF437E1, EC 4.1.3.30
   (2S,3R)-3-hydroxybutane-1,2,3-tricarboxylate ⇌ pyruvate + succinate  (cytoplasm)
   Genes: Q88KF6_PSEPK